Microbial metabolism in diverse environments - Leclercia pneumoniae (part 1 of 2)
KEGG pathway lpnu01120
Organism: Leclercia pneumoniae (Prokaryotes > Bacteria > Enterobacteria > Leclercia)
Genes are placed on KEGG's reference pathway by orthology. The organism may not use every step.
Only part of this genome's gene assignments is listed here.
Class: Pathway map

[Pentose phosphate pathway (Pentose phosphate cycle) (module M00004, complete in this genome)]
1) beta-D-Glucose 6-phosphate <=> D-Glucono-1,5-lactone 6-phosphate. beta-D-Glucose 6-phosphate + NADP+ <=> D-Glucono-1,5-lactone 6-phosphate + NADPH + H+ (R02736, EC 1.1.1.363, 1.1.1.49). Catalysed by glucose-6-phosphate 1-dehydrogenase: zwf (KQ929_07860). Alternatively: beta-D-Glucose 6-phosphate + NAD+ <=> D-Glucono-1,5-lactone 6-phosphate + NADH + H+ (R10907, EC 1.1.1.363). Catalysed by glucose-6-phosphate 1-dehydrogenase: zwf.
2) D-Glucono-1,5-lactone 6-phosphate <=> 6-Phospho-D-gluconate. D-Glucono-1,5-lactone 6-phosphate + H2O <=> 6-Phospho-D-gluconate (R02035, EC 3.1.1.31). Catalysed by 6-phosphogluconolactonase: pgl (KQ929_14435).
3) 6-Phospho-D-gluconate <=> D-Ribulose 5-phosphate. 6-Phospho-D-gluconate + NADP+ <=> D-Ribulose 5-phosphate + CO2 + NADPH + H+ (R01528, EC 1.1.1.44). Catalysed by 6-phosphogluconate dehydrogenase: gndA (KQ929_06995). Alternatively: 6-Phospho-D-gluconate + NAD+ <=> D-Ribulose 5-phosphate + CO2 + NADH + H+ (R10221, EC 1.1.1.343). Catalysed by 6-phosphogluconate dehydrogenase: gndA.
4) D-Ribulose 5-phosphate <=> D-Xylulose 5-phosphate (R01529, EC 5.1.3.1). Catalysed by ribulose-phosphate 3-epimerase: rpe (KQ929_01225).
5) From the product of step 3: D-Ribulose 5-phosphate <=> D-Ribose 5-phosphate. D-Ribose 5-phosphate <=> D-Ribulose 5-phosphate (R01056, EC 5.3.1.6). Catalysed by ribose 5-phosphate isomerase A: rpiA (KQ929_03415).
6) D-Ribose 5-phosphate + D-Xylulose 5-phosphate <=> Sedoheptulose 7-phosphate + D-Glyceraldehyde 3-phosphate. Sedoheptulose 7-phosphate + D-Glyceraldehyde 3-phosphate <=> D-Ribose 5-phosphate + D-Xylulose 5-phosphate (R01641, EC 2.2.1.1). Catalysed by transketolase: tkt (KQ929_03335), tkt (KQ929_05425), KQ929_05960, KQ929_05965.
7) Sedoheptulose 7-phosphate + D-Glyceraldehyde 3-phosphate <=> D-Erythrose 4-phosphate + D-Fructose 6-phosphate (R08575, EC 2.2.1.2). Catalysed by transaldolase: tal (KQ929_05430), tal (KQ929_17510).
8) D-Erythrose 4-phosphate + D-Xylulose 5-phosphate <=> D-Fructose 6-phosphate + D-Glyceraldehyde 3-phosphate. D-Fructose 6-phosphate + D-Glyceraldehyde 3-phosphate <=> D-Erythrose 4-phosphate + D-Xylulose 5-phosphate (R01067, EC 2.2.1.1). Catalysed by transketolase: tkt, KQ929_05960, KQ929_05965.
9) D-Fructose 6-phosphate <=> alpha-D-Glucose 6-phosphate. alpha-D-Glucose 6-phosphate <=> D-Fructose 6-phosphate (R13199, EC 5.3.1.9). Catalysed by glucose-6-phosphate isomerase: pgi (KQ929_19350).
10) alpha-D-Glucose 6-phosphate <=> beta-D-Glucose 6-phosphate (R02739, EC 5.1.3.15, 5.3.1.9). Catalysed by glucose-6-phosphate 1-epimerase: KQ929_11865; glucose-6-phosphate isomerase: pgi.

[Phenylacetate degradation, phenylaxetate => acetyl-CoA/succinyl-CoA (module M00878, complete in this genome)]
1) Phenylacetic acid <=> Phenylacetyl-CoA. ATP + Phenylacetic acid + CoA <=> AMP + Diphosphate + Phenylacetyl-CoA (R02539, EC 6.2.1.30). Catalysed by phenylacetate-CoA ligase: paaF (KQ929_09250).
2) Phenylacetyl-CoA <=> 2-(1,2-Epoxy-1,2-dihydrophenyl)acetyl-CoA. Phenylacetyl-CoA + Oxygen + NADPH + H+ <=> 2-(1,2-Epoxy-1,2-dihydrophenyl)acetyl-CoA + H2O + NADP+ (R09838, EC 1.14.13.149). Catalysed by ring-1,2-phenylacetyl-CoA epoxidase subunit PaaA: paaA (KQ929_09200); ring-1,2-phenylacetyl-CoA epoxidase subunit PaaB: paaB (KQ929_09205); ring-1,2-phenylacetyl-CoA epoxidase subunit PaaC: paaC (KQ929_09210); ring-1,2-phenylacetyl-CoA epoxidase subunit PaaD: paaJ (KQ929_09215); ring-1,2-phenylacetyl-CoA epoxidase subunit PaaE: paaK (KQ929_09220).
3) 2-(1,2-Epoxy-1,2-dihydrophenyl)acetyl-CoA <=> 2-Oxepin-2(3H)-ylideneacetyl-CoA (R09837, EC 5.3.3.18). Catalysed by 2-(1,2-epoxy-1,2-dihydrophenyl)acetyl-CoA isomerase: paaG (KQ929_09230).
4) 2-Oxepin-2(3H)-ylideneacetyl-CoA <=> 3-Oxo-5,6-dehydrosuberyl-CoA semialdehyde. 2-Oxepin-2(3H)-ylideneacetyl-CoA + H2O <=> 3-Oxo-5,6-dehydrosuberyl-CoA semialdehyde (R09836, EC 3.3.2.12). Catalysed by oxepin-CoA hydrolase / 3-oxo-5,6-dehydrosuberyl-CoA semialdehyde dehydrogenase: paaZ (KQ929_09195).
5) 3-Oxo-5,6-dehydrosuberyl-CoA semialdehyde <=> 3-Oxo-5,6-dehydrosuberyl-CoA. 3-Oxo-5,6-dehydrosuberyl-CoA semialdehyde + NADP+ + H2O <=> 3-Oxo-5,6-dehydrosuberyl-CoA + NADPH + H+ (R09820, EC 1.2.1.91). Catalysed by oxepin-CoA hydrolase / 3-oxo-5,6-dehydrosuberyl-CoA semialdehyde dehydrogenase: paaZ.
6) 3-Oxo-5,6-dehydrosuberyl-CoA <=> 5-Carboxy-2-pentenoyl-CoA. 3-Oxo-5,6-dehydrosuberyl-CoA + CoA <=> 5-Carboxy-2-pentenoyl-CoA + Acetyl-CoA (R09839, EC 2.3.1.223). Catalysed by 3-oxo-5,6-didehydrosuberyl-CoA/3-oxoadipyl-CoA thiolase: pcaF (KQ929_09245); 2-(1,2-epoxy-1,2-dihydrophenyl)acetyl-CoA isomerase: paaG.
7) 5-Carboxy-2-pentenoyl-CoA <=> (3S)-3-Hydroxyadipyl-CoA. 5-Carboxy-2-pentenoyl-CoA + H2O <=> (3S)-3-Hydroxyadipyl-CoA (R06942, EC 4.2.1.17). Catalysed by enoyl-CoA hydratase: KQ929_09225; 3-hydroxyacyl-CoA dehydrogenase / enoyl-CoA hydratase / 3-hydroxybutyryl-CoA epimerase: fadJ (KQ929_05765); 3-hydroxyacyl-CoA dehydrogenase / enoyl-CoA hydratase / 3-hydroxybutyryl-CoA epimerase / enoyl-CoA isomerase: fadB (KQ929_00465).
8) (3S)-3-Hydroxyadipyl-CoA <=> 3-Oxoadipyl-CoA. (3S)-3-Hydroxyadipyl-CoA + NAD+ <=> 3-Oxoadipyl-CoA + NADH + H+ (R06941, EC 1.1.1.157, 1.1.1.35). Catalysed by 3-hydroxybutyryl-CoA dehydrogenase: paaC (KQ929_09235); 3-hydroxyacyl-CoA dehydrogenase / enoyl-CoA hydratase / 3-hydroxybutyryl-CoA epimerase: fadJ; 3-hydroxyacyl-CoA dehydrogenase / enoyl-CoA hydratase / 3-hydroxybutyryl-CoA epimerase / enoyl-CoA isomerase: fadB.
9) 3-Oxoadipyl-CoA <=> Succinyl-CoA. Succinyl-CoA + Acetyl-CoA <=> CoA + 3-Oxoadipyl-CoA (R00829, EC 2.3.1.16, 2.3.1.174). Catalysed by acetyl-CoA acyltransferase: fadA (KQ929_00460), fadI (KQ929_05760); 3-oxo-5,6-didehydrosuberyl-CoA/3-oxoadipyl-CoA thiolase: pcaF.

[Entner-Doudoroff pathway, glucose-6P => glyceraldehyde-3P + pyruvate (module M00008, complete in this genome)]
1) beta-D-Glucose 6-phosphate <=> D-Glucono-1,5-lactone 6-phosphate. Reaction R02736 (zwf), as in step 1 of module M00004.
2) D-Glucono-1,5-lactone 6-phosphate <=> 6-Phospho-D-gluconate. Reaction R02035 (pgl), as in step 2 of module M00004.
3) 6-Phospho-D-gluconate <=> 2-Dehydro-3-deoxy-6-phospho-D-gluconate. 6-Phospho-D-gluconate <=> 2-Dehydro-3-deoxy-6-phospho-D-gluconate + H2O (R02036, EC 4.2.1.12). Catalysed by phosphogluconate dehydratase: edd (KQ929_07865).
4) 2-Dehydro-3-deoxy-6-phospho-D-gluconate <=> D-Glyceraldehyde 3-phosphate + Pyruvate (R05605, EC 4.1.2.14). Catalysed by 2-dehydro-3-deoxyphosphogluconate aldolase / (4S)-4-hydroxy-2-oxoglutarate aldolase: kdgA (KQ929_07870).

[Assimilatory sulfate reduction, sulfate => H2S (module M00176, complete in this genome)]
1) Sulfate <=> Adenylyl sulfate. ATP + Sulfate <=> Diphosphate + Adenylyl sulfate (R00529, EC 2.7.7.4). Catalysed by sulfate adenylyltransferase subunit 1: cysN (KQ929_04005); sulfate adenylyltransferase subunit 2: cysD (KQ929_04000).
2) Adenylyl sulfate <=> 3'-Phosphoadenylyl sulfate. ATP + Adenylyl sulfate <=> ADP + 3'-Phosphoadenylyl sulfate (R00509, EC 2.7.1.25). Catalysed by adenylylsulfate kinase: cysC (KQ929_04010).
3) 3'-Phosphoadenylyl sulfate <=> Sulfite. Thioredoxin + 3'-Phosphoadenylyl sulfate <=> Thioredoxin disulfide + Sulfite + Adenosine 3',5'-bisphosphate (R02021, EC 1.8.4.8). Catalysed by phosphoadenosine phosphosulfate reductase: cysH (KQ929_03985).
4) Sulfite <=> Hydrogen sulfide. Hydrogen sulfide + 3 NADP+ + 3 H2O <=> Sulfite + 3 NADPH + 3 H+ (R00858, EC 1.8.1.2). Catalysed by sulfite reductase (NADPH) flavoprotein alpha-component: cysJ (KQ929_03975); sulfite reductase (NADPH) hemoprotein beta-component: cysI (KQ929_03980).

[Assimilatory nitrate reduction, nitrate => ammonia (module M00531, complete in this genome)]
1) Nitrate <=> Nitrite. Nitrite + Acceptor + H2O <=> Nitrate + Reduced acceptor (R00798, EC 1.7.99.-). Catalysed by nitrate reductase / nitrite oxidoreductase, alpha subunit: KQ929_08570, KQ929_10175; nitrate reductase / nitrite oxidoreductase, beta subunit: narH (KQ929_08575), narH (KQ929_10180); assimilatory nitrate reductase catalytic subunit: KQ929_08545; nitrate reductase gamma subunit: narI (KQ929_08585), narI (KQ929_10190).
2) Nitrite <=> Ammonia. Ammonia + 3 NAD+ + 2 H2O <=> Nitrite + 3 NADH + 3 H+ (R00787, EC 1.7.1.15, 1.7.1.4). Catalysed by nitrite reductase [NAD(P)H]: nirB (KQ929_08540); nitrite reductase (NADH) large subunit: nirB (KQ929_01255); nitrite reductase (NADH) small subunit: nirD (KQ929_01250). Alternatively: Ammonia + 3 NADP+ + 2 H2O <=> Nitrite + 3 NADPH + 3 H+ (R00789, EC 1.7.1.4). Catalysed by nitrite reductase [NAD(P)H]: nirB.

[Phosphate acetyltransferase-acetate kinase pathway, acetyl-CoA => acetate (module M00579, complete in this genome)]
1) Acetyl-CoA <=> Acetyl phosphate. Acetyl-CoA + Orthophosphate <=> CoA + Acetyl phosphate (R00230, EC 2.3.1.8). Catalysed by phosphate acetyltransferase: pta (KQ929_05970).
2) Acetyl phosphate <=> Acetate. ATP + Acetate <=> ADP + Acetyl phosphate (R00315, EC 2.7.2.1). Catalysed by acetate kinase: ackA (KQ929_05975).

[CAM (Crassulacean acid metabolism), dark (module M00168, complete in this genome)]
1) Phosphoenolpyruvate + CO2 <=> Oxaloacetate. Orthophosphate + Oxaloacetate <=> H2O + Phosphoenolpyruvate + CO2 (R00345, EC 4.1.1.31). Catalysed by phosphoenolpyruvate carboxylase: ppc (KQ929_21235).
2) Oxaloacetate <=> (S)-Malate. (S)-Malate + NAD+ <=> Oxaloacetate + NADH + H+ (R00342, EC 1.1.1.37). Catalysed by malate dehydrogenase: mdh (KQ929_01890).

[Reductive pentose phosphate cycle (Calvin cycle) (module M00165, partly present)]
1) CO2 + D-Ribulose 1,5-bisphosphate <=> 3-Phospho-D-glycerate. Reaction R00024.
2) 3-Phospho-D-glycerate <=> 3-Phospho-D-glyceroyl phosphate. ATP + 3-Phospho-D-glycerate <=> ADP + 3-Phospho-D-glyceroyl phosphate (R01512, EC 2.7.2.3). Catalysed by phosphoglycerate kinase: pgk (KQ929_03380).
3) 3-Phospho-D-glyceroyl phosphate <=> D-Glyceraldehyde 3-phosphate. D-Glyceraldehyde 3-phosphate + Orthophosphate + NAD+ <=> 3-Phospho-D-glyceroyl phosphate + NADH + H+ (R01061, EC 1.2.1.12). Catalysed by glyceraldehyde 3-phosphate dehydrogenase (phosphorylating): gap (KQ929_09380), gapA (KQ929_11860).
4) D-Glyceraldehyde 3-phosphate <=> Glycerone phosphate (R01015, EC 5.3.1.1). Catalysed by triosephosphate isomerase (TIM): tpiA (KQ929_21105).
5) D-Glyceraldehyde 3-phosphate + Glycerone phosphate <=> D-Fructose 1,6-bisphosphate. D-Fructose 1,6-bisphosphate <=> Glycerone phosphate + D-Glyceraldehyde 3-phosphate (R01068, EC 4.1.2.13). Catalysed by fructose-bisphosphate aldolase, class II: fbaA (KQ929_03385), KQ929_19070; fructose-bisphosphate aldolase, class I: fbaB (KQ929_06720).
6) D-Fructose 1,6-bisphosphate <=> D-Fructose 6-phosphate. D-Fructose 1,6-bisphosphate + H2O <=> D-Fructose 6-phosphate + Orthophosphate (R00762, EC 3.1.3.11). Catalysed by fructose-1,6-bisphosphatase II: yggF (KQ929_03360), glpX (KQ929_21125); fructose-1,6-bisphosphatase I: fbp (KQ929_18400).
7) D-Fructose 6-phosphate + D-Glyceraldehyde 3-phosphate <=> D-Erythrose 4-phosphate + D-Xylulose 5-phosphate. Reaction R01067 (tkt, KQ929_05960, KQ929_05965), as in step 8 of module M00004.
8) D-Erythrose 4-phosphate + Glycerone phosphate <=> Sedoheptulose 1,7-bisphosphate. Sedoheptulose 1,7-bisphosphate <=> Glycerone phosphate + D-Erythrose 4-phosphate (R01829, EC 4.1.2.13). Catalysed by fructose-bisphosphate aldolase, class II: fbaA, KQ929_19070; fructose-bisphosphate aldolase, class I: fbaB.
9) From the product of step 7: D-Erythrose 4-phosphate + D-Fructose 6-phosphate <=> Sedoheptulose 7-phosphate + D-Glyceraldehyde 3-phosphate. Reaction R08575 (tal), as in step 7 of module M00004.
10) From the product of step 8: Sedoheptulose 1,7-bisphosphate <=> Sedoheptulose 7-phosphate. Reaction R01845.
11) Sedoheptulose 7-phosphate + D-Glyceraldehyde 3-phosphate <=> D-Ribose 5-phosphate + D-Xylulose 5-phosphate. Reaction R01641 (tkt, KQ929_05960, KQ929_05965), as in step 6 of module M00004.
12) D-Ribose 5-phosphate <=> D-Ribulose 5-phosphate. Reaction R01056 (rpiA), as in step 5 of module M00004.
13) From the product of step 11: D-Xylulose 5-phosphate <=> D-Ribulose 5-phosphate. Reaction R01529 (rpe), as in step 4 of module M00004.
14) D-Ribulose 5-phosphate <=> D-Ribulose 1,5-bisphosphate. ATP + D-Ribulose 5-phosphate <=> ADP + D-Ribulose 1,5-bisphosphate (R01523, EC 2.7.1.19). Catalysed by phosphoribulokinase: KQ929_01310.

[Reductive citrate cycle (Arnon-Buchanan cycle) (module M00173, partly present)]
1) Acetyl-CoA <=> Pyruvate. 2 Reduced ferredoxin + Acetyl-CoA + CO2 + 2 H+ <=> 2 Oxidized ferredoxin + Pyruvate + CoA (R01196, EC 1.2.7.1). Catalysed by pyruvate-ferredoxin/flavodoxin oxidoreductase: nifJ (KQ929_09140). Alternatively: Pyruvate + CoA + Oxidized flavodoxin <=> Acetyl-CoA + CO2 + Reduced flavodoxin (R10866, EC 1.2.8.1). Catalysed by pyruvate-ferredoxin/flavodoxin oxidoreductase: nifJ.
2) Pyruvate <=> Phosphoenolpyruvate. ATP + Pyruvate + H2O <=> AMP + Phosphoenolpyruvate + Orthophosphate (R00199, EC 2.7.9.2). Catalysed by pyruvate, water dikinase: ppsA (KQ929_11530).
3) Phosphoenolpyruvate <=> Oxaloacetate. Reaction R00345 (ppc), as in step 1 of module M00168.
4) Oxaloacetate <=> (S)-Malate. Reaction R00342 (mdh), as in step 2 of module M00168.
5) (S)-Malate <=> Fumarate. (S)-Malate <=> Fumarate + H2O (R01082, EC 4.2.1.2). Catalysed by fumarate hydratase D: fumD (KQ929_11425); fumarate hydratase, class I: KQ929_11040; fumarate hydratase, class II: fumC (KQ929_11035); fumarate hydratase E: KQ929_03365.
6) Fumarate <=> Succinate. Quinone + Succinate <=> Hydroquinone + Fumarate (R02164, EC 1.3.5.1). Catalysed by succinate dehydrogenase flavoprotein subunit: sdhA (KQ929_14630); succinate dehydrogenase iron-sulfur subunit: sdhB (KQ929_14625); succinate dehydrogenase cytochrome b subunit: sdhC (KQ929_14640); succinate dehydrogenase membrane anchor subunit: sdhD (KQ929_14635); succinate dehydrogenase flavoprotein subunit: frdA (KQ929_18720); succinate dehydrogenase iron-sulfur subunit: KQ929_18725; succinate dehydrogenase subunit C: frdC (KQ929_18730); succinate dehydrogenase subunit D: frdD (KQ929_18735).
7) Succinate <=> Succinyl-CoA. ATP + Succinate + CoA <=> ADP + Orthophosphate + Succinyl-CoA (R00405, EC 6.2.1.5). Catalysed by succinyl-CoA synthetase alpha subunit: sucD (KQ929_14605); succinyl-CoA synthetase beta subunit: sucC (KQ929_14610).
8) Succinyl-CoA <=> 2-Oxoglutarate. Reaction R01197.
9) 2-Oxoglutarate <=> Isocitrate. Isocitrate + NADP+ <=> 2-Oxoglutarate + CO2 + NADPH + H+ (R00267, EC 1.1.1.42). Catalysed by isocitrate dehydrogenase: icd (KQ929_12260).
10) Isocitrate <=> cis-Aconitate. Isocitrate <=> cis-Aconitate + H2O (R01900, EC 4.2.1.3). Catalysed by aconitate hydratase 2 / 2-methylisocitrate dehydratase: acnB (KQ929_17040); aconitate hydratase A / 2-methylisocitrate dehydratase: acnA (KQ929_08940).
11) cis-Aconitate <=> Citrate. Citrate <=> cis-Aconitate + H2O (R01325, EC 4.2.1.3). Catalysed by aconitate hydratase 2 / 2-methylisocitrate dehydratase: acnB; aconitate hydratase A / 2-methylisocitrate dehydratase: acnA.
12) Citrate <=> (3S)-Citryl-CoA. Reaction R01322.
13) (3S)-Citryl-CoA <=> Oxaloacetate + Acetyl-CoA. Reaction R00354.

[Methylcitrate cycle (module M00982, partly present)]
1) Oxaloacetate + Propanoyl-CoA <=> 2-Methylcitrate. Reaction R00931.
2) 2-Methylcitrate <=> 2-Methyl-trans-aconitate. Reaction R11263.
3) 2-Methyl-trans-aconitate <=> (Z)-But-2-ene-1,2,3-tricarboxylate. Reaction R11264.
4) (Z)-But-2-ene-1,2,3-tricarboxylate <=> (2S,3R)-3-Hydroxybutane-1,2,3-tricarboxylate. (2S,3R)-3-Hydroxybutane-1,2,3-tricarboxylate <=> (Z)-But-2-ene-1,2,3-tricarboxylate + H2O (R04425, EC 4.2.1.99). Catalysed by aconitate hydratase 2 / 2-methylisocitrate dehydratase: acnB; aconitate hydratase A / 2-methylisocitrate dehydratase: acnA.
5) (2S,3R)-3-Hydroxybutane-1,2,3-tricarboxylate <=> Succinate. (2S,3R)-3-Hydroxybutane-1,2,3-tricarboxylate <=> Pyruvate + Succinate (R00409, EC 4.1.3.30). Catalysed by isocitrate/methylisocitrate lyase: aceA (KQ929_19430).
6) Succinate <=> Fumarate. Reaction R02164 (sdhA, sdhB, sdhC, sdhD, frdA, KQ929_18725, frdC, frdD), as in step 6 of module M00173.
7) Fumarate <=> (S)-Malate. Reaction R01082 (fumD, KQ929_11040, fumC, KQ929_03365), as in step 5 of module M00173.
8) (S)-Malate <=> Oxaloacetate. Reaction R00342 (mdh), as in step 2 of module M00168. Alternatively: (S)-Malate + Quinone <=> Oxaloacetate + Hydroquinone (R00361, EC 1.1.5.4). Catalysed by malate dehydrogenase (quinone): mqo (KQ929_06245).

[Further reactions]
- Acetyl-CoA <=> Malonyl-CoA. ATP + Acetyl-CoA + HCO3- <=> ADP + Orthophosphate + Malonyl-CoA (R00742, EC 6.4.1.2). Catalysed by acetyl-CoA carboxylase, biotin carboxylase subunit: accC (KQ929_01775); acetyl-CoA carboxylase carboxyl transferase subunit alpha: accA (KQ929_16755); acetyl-CoA carboxylase carboxyl transferase subunit beta: accD (KQ929_05850); acetyl-CoA carboxylase biotin carboxyl carrier protein: accB (KQ929_01780).
- 3-Hydroxypropionyl-CoA <=> Propenoyl-CoA. 3-Hydroxypropionyl-CoA <=> Propenoyl-CoA + H2O (R03045, EC 4.2.1.17). Catalysed by enoyl-CoA hydratase: KQ929_09225; 3-hydroxyacyl-CoA dehydrogenase / enoyl-CoA hydratase / 3-hydroxybutyryl-CoA epimerase: fadJ; 3-hydroxyacyl-CoA dehydrogenase / enoyl-CoA hydratase / 3-hydroxybutyryl-CoA epimerase / enoyl-CoA isomerase: fadB.
- Crotonoyl-CoA <=> (S)-3-Hydroxybutanoyl-CoA. (S)-3-Hydroxybutanoyl-CoA <=> Crotonoyl-CoA + H2O (R03026, EC 4.2.1.17). Catalysed by enoyl-CoA hydratase: KQ929_09225; 3-hydroxyacyl-CoA dehydrogenase / enoyl-CoA hydratase / 3-hydroxybutyryl-CoA epimerase: fadJ; 3-hydroxyacyl-CoA dehydrogenase / enoyl-CoA hydratase / 3-hydroxybutyryl-CoA epimerase / enoyl-CoA isomerase: fadB.
- (S)-3-Hydroxybutanoyl-CoA <=> Acetoacetyl-CoA. (S)-3-Hydroxybutanoyl-CoA + NAD+ <=> Acetoacetyl-CoA + NADH + H+ (R01975, EC 1.1.1.35). Catalysed by 3-hydroxyacyl-CoA dehydrogenase / enoyl-CoA hydratase / 3-hydroxybutyryl-CoA epimerase: fadJ; 3-hydroxyacyl-CoA dehydrogenase / enoyl-CoA hydratase / 3-hydroxybutyryl-CoA epimerase / enoyl-CoA isomerase: fadB.
- Acetoacetyl-CoA <=> Acetyl-CoA. 2 Acetyl-CoA <=> CoA + Acetoacetyl-CoA (R00238, EC 2.3.1.16, 2.3.1.9). Catalysed by acetyl-CoA C-acetyltransferase: KQ929_03595; acetyl-CoA acyltransferase: fadA, fadI.
- 2-Hydroxymuconate <=> gamma-Oxalocrotonate (R03966, EC 5.3.2.6). Catalysed by 4-oxalocrotonate tautomerase: pptA (KQ929_10240).
- Acetaldehyde <=> Acetyl-CoA. Acetaldehyde + CoA + NAD+ <=> Acetyl-CoA + NADH + H+ (R00228, EC 1.2.1.10). Catalysed by acetaldehyde dehydrogenase / alcohol dehydrogenase: adhE (KQ929_08665).
- 2-Hydroxy-5-methyl-cis,cis-muconate <=> 2-Oxo-5-methyl-cis-muconate (R05389, EC 5.3.2.6). Catalysed by 4-oxalocrotonate tautomerase: pptA.
- Oxaloacetate + Acetyl-CoA <=> Citrate. Citrate + CoA <=> Acetyl-CoA + H2O + Oxaloacetate (R00351, EC 2.3.3.1). Catalysed by citrate synthase: gltA (KQ929_14645).
- Isocitrate <=> Oxalosuccinate. Isocitrate + NADP+ <=> Oxalosuccinate + NADPH + H+ (R01899, EC 1.1.1.42). Catalysed by isocitrate dehydrogenase: icd.
- Oxalosuccinate <=> 2-Oxoglutarate. Oxalosuccinate <=> 2-Oxoglutarate + CO2 (R00268, EC 1.1.1.42). Catalysed by isocitrate dehydrogenase: icd.
- 2-Oxoglutarate <=> L-Glutamate. L-Glutamate + NADP+ + H2O <=> 2-Oxoglutarate + Ammonia + NADPH + H+ (R00248, EC 1.4.1.13, 1.4.1.4). Catalysed by glutamate dehydrogenase (NADP+): gdhA (KQ929_11810); glutamate synthase (NADPH) large chain: gltB (KQ929_01970); glutamate synthase (NADPH) small chain: gltD (KQ929_01965).
- 5-Oxopentanoate <=> Glutarate. 5-Oxopentanoate + NAD+ + H2O <=> Glutarate + NADH + H+ (R02401, EC 1.2.1.20). Catalysed by succinate-semialdehyde dehydrogenase / glutarate-semialdehyde dehydrogenase: KQ929_01865, KQ929_17950.
- Hydroxypyruvate <=> D-Glycerate. D-Glycerate + NAD+ <=> Hydroxypyruvate + NADH + H+ (R01388, EC 1.1.1.81). Catalysed by glyoxylate/hydroxypyruvate/2-ketogluconate reductase: ghrB (KQ929_19720); glyoxylate/hydroxypyruvate reductase: ghrA (KQ929_12825).
- D-Glycerate <=> 2-Phospho-D-glycerate. D-Glycerate + ATP <=> 2-Phospho-D-glycerate + ADP (R08572, EC 2.7.1.165). Catalysed by glycerate 2-kinase: garK (KQ929_02375), KQ929_03925.
- 2-Phospho-D-glycerate <=> Phosphoenolpyruvate. 2-Phospho-D-glycerate <=> Phosphoenolpyruvate + H2O (R00658, EC 4.2.1.11). Catalysed by enolase 1/2/3: eno (KQ929_03955).
- Acetate <=> Acetyl-CoA. ATP + Acetate + CoA <=> AMP + Diphosphate + Acetyl-CoA (R00235, EC 6.2.1.1). Catalysed by acetyl-CoA synthetase: acs (KQ929_19105).
- CO2 <=> Formate. CO2 + Hydrogen <=> Formate (R12754, EC 1.17.98.5). Catalysed by formate dehydrogenase (hydrogenase) / hydrogen-dependent carbon dioxide reductase: fdhF (KQ929_19085).
- 10-Formyltetrahydrofolate <=> 5,10-Methenyltetrahydrofolate. 5,10-Methenyltetrahydrofolate + H2O <=> 10-Formyltetrahydrofolate + H+ (R01655, EC 3.5.4.9). Catalysed by methylenetetrahydrofolate dehydrogenase (NADP+) / methenyltetrahydrofolate cyclohydrolase: folD (KQ929_15550).
- 5,10-Methenyltetrahydrofolate <=> 5,10-Methylenetetrahydrofolate. 5,10-Methylenetetrahydrofolate + NADP+ <=> 5,10-Methenyltetrahydrofolate + NADPH (R01220, EC 1.5.1.5). Catalysed by methylenetetrahydrofolate dehydrogenase (NADP+) / methenyltetrahydrofolate cyclohydrolase: folD.
- 5,10-Methylenetetrahydrofolate <=> 5-Methyltetrahydrofolate. 5-Methyltetrahydrofolate + NAD+ <=> 5,10-Methylenetetrahydrofolate + NADH + H+ (R07168, EC 1.5.1.54). Catalysed by methylenetetrahydrofolate reductase (NADH): metF (KQ929_21215).
- Cadaverine <=> 5-Aminopentanal. Cadaverine + 2-Oxoglutarate <=> 5-Aminopentanal + L-Glutamate (R12214, EC 2.6.1.82). Catalysed by putrescine aminotransferase: ygjG (KQ929_02590).
- 5-Aminopentanal <=> 5-Aminopentanoate. 5-Aminopentanal + NAD+ + H2O <=> 5-Aminopentanoate + NADH + H+ (R12215, EC 1.2.1.19). Catalysed by aminobutyraldehyde dehydrogenase: patD (KQ929_10415).
- (2R)-3-Sulfolactate <=> 3-Sulfopyruvate. (2R)-3-Sulfolactate + NAD+ <=> 3-Sulfopyruvate + NADH + H+ (R07136, EC 1.1.1.37). Catalysed by malate dehydrogenase: mdh.
- L-Aspartate <=> 4-Phospho-L-aspartate. ATP + L-Aspartate <=> ADP + 4-Phospho-L-aspartate (R00480, EC 2.7.2.4). Catalysed by aspartate kinase: lysC (KQ929_19355); bifunctional aspartokinase / homoserine dehydrogenase 1: thrA (KQ929_17540).
- 4-Phospho-L-aspartate <=> L-Aspartate 4-semialdehyde. L-Aspartate 4-semialdehyde + Orthophosphate + NADP+ <=> 4-Phospho-L-aspartate + NADPH + H+ (R02291, EC 1.2.1.11). Catalysed by aspartate-semialdehyde dehydrogenase: asd (KQ929_01020).
- 3,4-Dihydroxyphenylacetate <=> 2-Hydroxy-5-carboxymethylmuconate semialdehyde. 3,4-Dihydroxyphenylacetate + Oxygen <=> 2-Hydroxy-5-carboxymethylmuconate semialdehyde (R03303, EC 1.13.11.15). Catalysed by 3,4-dihydroxyphenylacetate 2,3-dioxygenase: hpaD (KQ929_17875).
- 2-Hydroxy-5-carboxymethylmuconate semialdehyde <=> 5-Carboxymethyl-2-hydroxymuconate. 2-Hydroxy-5-carboxymethylmuconate semialdehyde + NAD+ + H2O <=> 5-Carboxymethyl-2-hydroxymuconate + NADH + H+ (R04418, EC 1.2.1.60). Catalysed by 5-carboxymethyl-2-hydroxymuconic-semialdehyde dehydrogenase: hpaE (KQ929_17870).
- Ascorbate <=> L-Ascorbate 6-phosphate. Protein N(pi)-phospho-L-histidine + Ascorbate <=> Protein histidine + L-Ascorbate 6-phosphate (R07671, EC 2.7.1.194). Catalysed by ascorbate PTS system EIIA or EIIAB component: KQ929_05945; ascorbate PTS system EIIB component: KQ929_05950; ascorbate PTS system EIIC component: KQ929_05955.
- L-Ribulose 5-phosphate <=> D-Xylulose 5-phosphate (R05850, EC 5.1.3.4). Catalysed by L-ribulose-5-phosphate 4-epimerase: araD (KQ929_17335).
- D-Galacturonate <=> D-Tagaturonate (R01983, EC 5.3.1.12). Catalysed by glucuronate isomerase: uxaC (KQ929_02500).
- Glycerone <=> Glycerone phosphate. ATP + Glycerone <=> ADP + Glycerone phosphate (R01011, EC 2.7.1.29). Catalysed by triose/dihydroxyacetone kinase / FAD-AMP lyase (cyclizing): KQ929_01985.
- D-Fructose 6-phosphate <=> D-Fructose 1,6-bisphosphate. ATP + D-Fructose 6-phosphate <=> ADP + D-Fructose 1,6-bisphosphate (R00756, EC 2.7.1.11). Catalysed by 6-phosphofructokinase 1: pfkA (KQ929_21085); 6-phosphofructokinase 2: pfkB (KQ929_11665).
- Oxaloacetate <=> Phosphoenolpyruvate. ATP + Oxaloacetate <=> ADP + Phosphoenolpyruvate + CO2 (R00341, EC 4.1.1.49). Catalysed by phosphoenolpyruvate carboxykinase (ATP): pckA (KQ929_01145).
- (S)-Malate <=> Pyruvate + CO2. (S)-Malate + NADP+ <=> Pyruvate + CO2 + NADPH + H+ (R00216, EC 1.1.1.40). Catalysed by malate dehydrogenase (oxaloacetate-decarboxylating)(NADP+): maeB (KQ929_05435).
- Nitrate <=> Nitrite. Nitrate + Hydroquinone <=> Nitrite + Quinone + H2O (R09497, EC 1.7.5.1). Catalysed by nitrate reductase / nitrite oxidoreductase, alpha subunit: KQ929_08570, KQ929_10175; nitrate reductase / nitrite oxidoreductase, beta subunit: narH; nitrate reductase gamma subunit: narI.
- Acetaldehyde <=> Acetate. Acetaldehyde + NAD+ + H2O <=> Acetate + NADH + H+ (R00710, EC 1.2.1.3). Catalysed by aldehyde dehydrogenase (NAD+): KQ929_17995.
- Acetaldehyde <=> Acetate. Acetaldehyde + NADP+ + H2O <=> Acetate + NADPH + H+ (R00711, EC 1.2.1.-). Catalysed by aldehyde dehydrogenase: aldB (KQ929_19835).
- Glycolaldehyde <=> Glycolate. Glycolaldehyde + NAD+ + H2O <=> Glycolate + NADH + H+ (R01333, EC 1.2.1.21). Catalysed by lactaldehyde dehydrogenase / glycolaldehyde dehydrogenase: aldA (KQ929_09370).
- Glycolate <=> Glyoxylate. Glycolate + NADP+ <=> Glyoxylate + NADPH + H+ (R00465, EC 1.1.1.79). Catalysed by glyoxylate/hydroxypyruvate/2-ketogluconate reductase: ghrB; glyoxylate/hydroxypyruvate reductase: ghrA.
- (S)-Malate <=> Glyoxylate. (S)-Malate + CoA <=> Acetyl-CoA + H2O + Glyoxylate (R00472, EC 2.3.3.9). Catalysed by malate synthase: aceB (KQ929_19435).
- Pyruvate <=> Phosphoenolpyruvate. ATP + Pyruvate <=> ADP + Phosphoenolpyruvate (R00200, EC 2.7.1.40). Catalysed by pyruvate kinase: pyk (KQ929_07850), pykF (KQ929_11445).
- Pyruvate <=> Acetyl-CoA. Pyruvate + CoA + NAD+ <=> Acetyl-CoA + CO2 + NADH + H+ (R00209, EC 1.2.1.104). Catalysed by pyruvate dehydrogenase E1 component: aceE (KQ929_17065); dihydrolipoyl dehydrogenase: lpdA (KQ929_17055); pyruvate dehydrogenase E2 component (dihydrolipoyllysine-residue acetyltransferase): aceF (KQ929_17060).
- Pyruvate <=> Acetyl-CoA. Acetyl-CoA + Formate <=> CoA + Pyruvate (R00212, EC 2.3.1.54). Catalysed by formate C-acetyltransferase: pflB (KQ929_13545).
- Pyruvate + Succinate semialdehyde <=> 2,4-Dihydroxyhept-2-enedioate. Succinate semialdehyde + Pyruvate <=> 2,4-Dihydroxyhept-2-enedioate (R01647, EC 4.1.2.52). Catalysed by 4-hydroxy-2-oxoheptanedioate aldolase: hpaI (KQ929_17890).
- Succinate semialdehyde <=> Succinate. Succinate semialdehyde + NAD+ + H2O <=> Succinate + NADH + H+ (R00713, EC 1.2.1.16, 1.2.1.24). Catalysed by succinate-semialdehyde dehydrogenase / glutarate-semialdehyde dehydrogenase: KQ929_01865, KQ929_17950; succinate-semialdehyde dehydrogenase: sad (KQ929_09670).
